AGORA2 Helicobacter pylori UM034: Tyrosine metabolism
Organism: Helicobacter pylori UM034
6 reactions and 6 genes.
Reactions are grouped by the subsystem they have in other AGORA2 strains.

1. 3, 4-Dihydroxyphenylethyleneglycol:NAD+ Oxidoreductase, EC 1.1.1.1
   3,4-Dihydroxymandelaldehyde + H+ + NADH <=> 3,4-Dihydroxyphenylethyleneglycol + NAD+  (cytoplasm)
   Genes: H267_RS0105710
   Rhea 31150; KEGG R04880; MetaNetX MNXR94833

2. Arogenate dehydrogenase (NAD+), EC 1.3.1.43
   L-Arogenate + NAD+ <=> CO2 + NADH + L-tyrosine  (cytoplasm)
   Genes: 1287064.3.616_24.peg
   MetaNetX MNXR7251

3. Tyrosine Transaminase, EC 2.6.1.1, 2.6.1.5, 2.6.1.57, 2.6.1.9
   2-Oxoglutarate + L-tyrosine <=> 3-(4-hydroxyphenyl)pyruvate + L-glutamate  (cytoplasm)
   Genes: 1287064.3.1350_10_21.peg
   KEGG R00734; MetaNetX MNXR105000

4. prephenate dehydrogenase, EC 1.3.1.12
   NAD+ + Prephenate => 3-(4-hydroxyphenyl)pyruvate + CO2 + NADH  (cytoplasm)
   Genes: 1287064.3.616_24.peg
   MetaNetX MNXR4402

5. PrephenateNADP+ oxidoreductase(decarboxylating), EC 1.3.1.13
   NADP+ + Prephenate => 3-(4-hydroxyphenyl)pyruvate + CO2 + NADPH  (cytoplasm)
   Genes: H267_RS0103100 or WP_024116784.1
   MetaNetX MNXR4403

6. ATP:[protein]-L-tyrosine O-phosphotransferase (receptor-type)
   ATP + H+ + Protein tyrosine <=> Protein Tyrosine Phosphate + ADP  (cytoplasm)
   Genes: WP_024116935.1

Genes: H267_RS0105710, 1287064.3.616_24.peg, H267_RS0103100, WP_024116784.1, WP_024116935.1, 1287064.3.1350_10_21.peg